One subsystem of Path2Models BMID000000140216, a genome-scale metabolic model of Staphylococcus aureus (strain bovine RF122 / ET3-1): 1 reaction and 2 genes.
The model assigns no subsystems; reactions are grouped by the KEGG pathway of their KEGG reaction, so a group may be only a fragment of its pathway. Arrows are two-way because the pipeline did not curate directions.

- H(+) + NADH(2-) + acetyl-CoA(4-) <=> CoA + acetaldehyde + NAD(+) in the intracellular. acetaldehyde:NAD+ oxidoreductase (CoA-acetylating) (EC 1.2.1.10), encoded by SAB0089 or MetaCyc_GJVS_91_MONOMER. KEGG R00228.

Subsystem: Dioxin degradation